Cardiolipin Biosynthesis CL(22:5(4Z,7Z,10Z,13Z,16Z)/22:5(7Z,10Z,13Z,16Z,19Z)/22:5(7Z,10Z,13Z,16Z,19Z)/18:1(9Z)) (SMP0072421, PW073437)

Organism: Mus musculus
Category: Metabolic

Steps
1. NADH + Dihydroxyacetone phosphate + Hydrogen Ion => NAD + Glycerol 3-phosphate; enzyme: Glycerol-3-phosphate dehydrogenase [NAD(+)], cytoplasmic (Gpd1)
2. Osbondoyl-CoA + Glycerol 3-phosphate => Coenzyme A + LPA(22:5(4Z,7Z,10Z,13Z,16Z)/0:0); enzyme: Glycerol-3-phosphate acyltransferase 1, mitochondrial (Gpam)
3. Clupanodonoyl-CoA + LPA(22:5(4Z,7Z,10Z,13Z,16Z)/0:0) => Coenzyme A + PA(22:5(4Z,7Z,10Z,13Z,16Z)/22:5(7Z,10Z,13Z,16Z,19Z)); enzyme: 1-acyl-sn-glycerol-3-phosphate acyltransferase epsilon (Agpat5)
4. Transport: PA(22:5(4Z,7Z,10Z,13Z,16Z)/22:5(7Z,10Z,13Z,16Z,19Z)) [Mitochondrial Outer Membrane] => PA(22:5(4Z,7Z,10Z,13Z,16Z)/22:5(7Z,10Z,13Z,16Z,19Z)) [Mitochondrial Inner Membrane]
5. Cytidine triphosphate + PA(22:5(4Z,7Z,10Z,13Z,16Z)/22:5(7Z,10Z,13Z,16Z,19Z)) => Pyrophosphate + CDP-DG(22:5(4Z,7Z,10Z,13Z,16Z)/22:5(7Z,10Z,13Z,16Z,19Z)); enzyme: Phosphatidate cytidylyltransferase 2 (Cds2); EC 2.7.7.41
6. CDP-DG(22:5(4Z,7Z,10Z,13Z,16Z)/22:5(7Z,10Z,13Z,16Z,19Z)) + Glycerol 3-phosphate => Cytidine monophosphate + PGP(22:5(4Z,7Z,10Z,13Z,16Z)/22:5(7Z,10Z,13Z,16Z,19Z)); enzyme: CDP-diacylglycerol--glycerol-3-phosphate 3-phosphatidyltransferase, mitochondrial (Pgs1); EC 2.7.8.5
7. Water + PGP(22:5(4Z,7Z,10Z,13Z,16Z)/22:5(7Z,10Z,13Z,16Z,19Z)) => Phosphate + PG(22:5(4Z,7Z,10Z,13Z,16Z)/22:5(7Z,10Z,13Z,16Z,19Z)); enzyme: Phosphatidylglycerophosphatase and protein-tyrosine phosphatase 1 (Ptpmt1)
8. CDP-DG(22:5(7Z,10Z,13Z,16Z,19Z)/18:1(9Z)) + PG(22:5(4Z,7Z,10Z,13Z,16Z)/22:5(7Z,10Z,13Z,16Z,19Z)) => Cytidine monophosphate + CL(22:5(4Z,7Z,10Z,13Z,16Z)/22:5(7Z,10Z,13Z,16Z,19Z)/22:5(7Z,10Z,13Z,16Z,19Z)/18:1(9Z)); enzyme: Cardiolipin synthase (CMP-forming) (Crls1)

Linked pathways
Glycolysis via Dihydroxyacetone phosphate

Proteins
Glycerol-3-phosphate acyltransferase 1, mitochondrial (Gpam, Q61586); Phosphatidylglycerophosphatase and protein-tyrosine phosphatase 1 (Ptpmt1, Q66GT5); CDP-diacylglycerol--glycerol-3-phosphate 3-phosphatidyltransferase, mitochondrial (Pgs1, Q8BHF7); Phosphatidate cytidylyltransferase 2 (Cds2, Q99L43); 1-acyl-sn-glycerol-3-phosphate acyltransferase epsilon (Agpat5, Q9D1E8); Cardiolipin synthase (CMP-forming) (Crls1, Q80ZM8); Glycerol-3-phosphate dehydrogenase [NAD(+)], cytoplasmic (Gpd1, P13707)

Metabolites
CDP-DG(22:5(4Z,7Z,10Z,13Z,16Z)/22:5(7Z,10Z,13Z,16Z,19Z)); CDP-DG(22:5(7Z,10Z,13Z,16Z,19Z)/18:1(9Z)); CL(22:5(4Z,7Z,10Z,13Z,16Z)/22:5(7Z,10Z,13Z,16Z,19Z)/22:5(7Z,10Z,13Z,16Z,19Z)/18:1(9Z)); Clupanodonoyl-CoA; Coenzyme A; Cytidine monophosphate; Cytidine triphosphate; Dihydroxyacetone phosphate; Glycerol 3-phosphate; Hydrogen Ion; LPA(22:5(4Z,7Z,10Z,13Z,16Z)/0:0); NAD; NADH; Osbondoyl-CoA; PA(22:5(4Z,7Z,10Z,13Z,16Z)/22:5(7Z,10Z,13Z,16Z,19Z)); PG(22:5(4Z,7Z,10Z,13Z,16Z)/22:5(7Z,10Z,13Z,16Z,19Z)); PGP(22:5(4Z,7Z,10Z,13Z,16Z)/22:5(7Z,10Z,13Z,16Z,19Z)); Phosphate; Pyrophosphate; Water

Summary
Cardiolipin (CL) is an important component of the inner mitochondrial membrane where it constitutes about 20% of the total lipid composition. It is essential for the optimal function of numerous enzymes that are involved in mitochondrial energy metabolism (Wikipedia). Cardiolipin biosynthesis occurs mainly in the mitochondria, but there also exists an alternative synthesis route for CDP-diacylglycerol that takes place in the endoplasmic reticulum. This second route may supplement this pathway. All membrane-localized enzymes are coloured dark green in the image. First, dihydroxyacetone phosphate (or glycerone phosphate) from glycolysis is used by the cytosolic enzyme glycerol-3-phosphate dehydrogenase [NAD(+)] to synthesize sn-glycerol 3-phosphate. Second, the mitochondrial outer membrane enzyme glycerol-3-phosphate acyltransferase esterifies an acyl-group to the sn-1 position of sn-glycerol 3-phosphate to form 1-acyl-sn-glycerol 3-phosphate (lysophosphatidic acid or LPA). Third, the enzyme 1-acyl-sn-glycerol-3-phosphate acyltransferase converts LPA into phosphatidic acid (PA or 1,2-diacyl-sn-glycerol 3-phosphate) by esterifying an acyl-group to the sn-2 position of the glycerol backbone. PA is then transferred to the inner mitochondrial membrane to continue cardiolipin synthesis. Fourth, magnesium-dependent phosphatidate cytidylyltransferase catalyzes the conversion of PA into CDP-diacylglycerol. Fifth, CDP-diacylglycerol--glycerol-3-phosphate 3-phosphatidyltransferase synthesizes phosphatidylglycerophosphate (PGP). Sixth, phosphatidylglycerophosphatase and protein-tyrosine phosphatase dephosphorylates PGP to form phosphatidylglycerol (PG). Last, cardiolipin synthase catalyzes the synthesis of cardiolipin by transferring a phosphatidyl group from a second CDP-diacylglycerol to PG. It requires a divalent metal cation cofactor.